blankName (saracardoso/Metabolic_Models): Transport reactions (part 16 of 21)
Organism: Homo sapiens
4034 reactions and 586 genes.

reaction | equation | compartment | EC | gene rule | PMID
MAR10863: Transport of LysTrpArg, Extracellular | H+ [extracellular] + Lysyl-Tryptophanyl-Arginine [extracellular] → H+ [cytosol] + Lysyl-Tryptophanyl-Arginine [cytosol] | several | - | SLC15A1 or SLC15A2 | - Closed in the default model.
MAR10864: Transport of LystyrIle, Extracellular | H+ [extracellular] + Lysyl-Tyrosyl-Isoleucine [extracellular] → H+ [cytosol] + Lysyl-Tyrosyl-Isoleucine [cytosol] | several | - | SLC15A1 or SLC15A2 | - Closed in the default model.
MAR10865: Transport of LysValPhe, Extracellular | H+ [extracellular] + Lysyl-Valyl-Phenylalanine [extracellular] → H+ [cytosol] + Lysyl-Valyl-Phenylalanine [cytosol] | several | - | SLC15A1 or SLC15A2 | - Closed in the default model.
MAR10866: Transport of LysValTrp, Extracellular | H+ [extracellular] + Lysyl-Valyl-Tryptophan [extracellular] → H+ [cytosol] + Lysyl-Valyl-Tryptophan [cytosol] | several | - | SLC15A1 or SLC15A2 | - Closed in the default model.
MAR10867: Transport of MetArgLeu, Extracellular | H+ [extracellular] + Methionyl-Arginyl-Leucine [extracellular] → H+ [cytosol] + Methionyl-Arginyl-Leucine [cytosol] | several | - | SLC15A1 or SLC15A2 | - Closed in the default model.
MAR10868: Transport of MetAsntyr, Extracellular | H+ [extracellular] + Methionyl-Asparaginyl-Tyrosine [extracellular] → H+ [cytosol] + Methionyl-Asparaginyl-Tyrosine [cytosol] | several | - | SLC15A1 or SLC15A2 | - Closed in the default model.
MAR10869: Transport of MetGlntyr, Extracellular | H+ [extracellular] + Methionyl-Glutaminyl-Tyrosine [extracellular] → H+ [cytosol] + Methionyl-Glutaminyl-Tyrosine [cytosol] | several | - | SLC15A1 or SLC15A2 | - Closed in the default model.
MAR10870: Transport of MetGlyArg, Extracellular | H+ [extracellular] + Methionyl-Glycyl-Arginine [extracellular] → H+ [cytosol] + Methionyl-Glycyl-Arginine [cytosol] | several | - | SLC15A1 or SLC15A2 | - Closed in the default model.
MAR10871: Transport of MetHisLys, Extracellular | H+ [extracellular] + Methionyl-Histidyl-Lysine [extracellular] → H+ [cytosol] + Methionyl-Histidyl-Lysine [cytosol] | several | - | SLC15A1 or SLC15A2 | - Closed in the default model.
MAR10872: Transport of MetMetIle, Extracellular | H+ [extracellular] + Methionyl-Methionyl-Isoleucine [extracellular] → H+ [cytosol] + Methionyl-Methionyl-Isoleucine [cytosol] | several | - | SLC15A1 or SLC15A2 | - Closed in the default model.
MAR10873: Transport of MetPheArg, Extracellular | H+ [extracellular] + Methionyl-Phenylalanyl-Arginine [extracellular] → H+ [cytosol] + Methionyl-Phenylalanyl-Arginine [cytosol] | several | - | SLC15A1 or SLC15A2 | - Closed in the default model.
MAR10874: Transport of MetTrpPhe, Extracellular | H+ [extracellular] + Methionyl-Tryptophanyl-Phenylalanine [extracellular] → H+ [cytosol] + Methionyl-Tryptophanyl-Phenylalanine [cytosol] | several | - | SLC15A1 or SLC15A2 | - Closed in the default model.
MAR10875: Transport of PheAsnMet, Extracellular | H+ [extracellular] + Phenylalanyl-Asparaginyl-Methionine [extracellular] → H+ [cytosol] + Phenylalanyl-Asparaginyl-Methionine [cytosol] | several | - | SLC15A1 or SLC15A2 | - Closed in the default model.
MAR10876: Transport of PheAsp, Extracellular | H+ [extracellular] + Phenylalanyl-Aspartate [extracellular] → H+ [cytosol] + Phenylalanyl-Aspartate [cytosol] | several | - | SLC15A1 or SLC15A2 | - Closed in the default model.
MAR10877: Transport of PheGlnPhe, Extracellular | H+ [extracellular] + Phenylalanyl-Glutaminyl-Phenylalanine [extracellular] → H+ [cytosol] + Phenylalanyl-Glutaminyl-Phenylalanine [cytosol] | several | - | SLC15A1 or SLC15A2 | - Closed in the default model.
MAR10878: Transport of PheLeu, Extracellular | H+ [extracellular] + Phenylalanyl-Leucine [extracellular] → H+ [cytosol] + Phenylalanyl-Leucine [cytosol] | several | - | SLC15A1 or SLC15A2 | - Closed in the default model.
MAR10879: Transport of PheLeuAsp, Extracellular | H+ [extracellular] + Phenylalanyl-Leucyl-Aspartate [extracellular] → H+ [cytosol] + Phenylalanyl-Leucyl-Aspartate [cytosol] | several | - | SLC15A1 or SLC15A2 | - Closed in the default model.
MAR10880: Transport of PheLeuHis, Extracellular | H+ [extracellular] + Phenylalanyl-Leucyl-Histidine [extracellular] → H+ [cytosol] + Phenylalanyl-Leucyl-Histidine [cytosol] | several | - | SLC15A1 or SLC15A2 | - Closed in the default model.
MAR10881: Transport of PheLysAla, Extracellular | H+ [extracellular] + Phenylalanyl-Lysyl-Alanine [extracellular] → H+ [cytosol] + Phenylalanyl-Lysyl-Alanine [cytosol] | several | - | SLC15A1 or SLC15A2 | - Closed in the default model.
MAR10882: Transport of PheLysPro, Extracellular | H+ [extracellular] + Phenylalanyl-Lysyl-Proline [extracellular] → H+ [cytosol] + Phenylalanyl-Lysyl-Proline [cytosol] | several | - | SLC15A1 or SLC15A2 | - Closed in the default model.
MAR10883: Transport of PhePhe, Extracellular | H+ [extracellular] + Phenylalanyl-Phenylalanine [extracellular] → H+ [cytosol] + Phenylalanyl-Phenylalanine [cytosol] | several | - | SLC15A1 or SLC15A2 | - Closed in the default model.
MAR10884: Transport of PhePheAsn, Extracellular | H+ [extracellular] + Phenylalanyl-Phenylalaninyl-Asparagine [extracellular] → H+ [cytosol] + Phenylalanyl-Phenylalaninyl-Asparagine [cytosol] | several | - | SLC15A1 or SLC15A2 | - Closed in the default model.
MAR10885: Transport of PhePheThr, Extracellular | H+ [extracellular] + Phenylalanyl-Phenylalaninyl-Threonine [extracellular] → H+ [cytosol] + Phenylalanyl-Phenylalaninyl-Threonine [cytosol] | several | - | SLC15A1 or SLC15A2 | - Closed in the default model.
MAR10886: Transport of PheProArg, Extracellular | H+ [extracellular] + Phenylalanyl-Prolyl-Arginine [extracellular] → H+ [cytosol] + Phenylalanyl-Prolyl-Arginine [cytosol] | several | - | SLC15A1 or SLC15A2 | - Closed in the default model.
MAR10887: Transport of PheSerTrp, Extracellular | H+ [extracellular] + Phenylalanyl-Seryl-Tryptophan [extracellular] → H+ [cytosol] + Phenylalanyl-Seryl-Tryptophan [cytosol] | several | - | SLC15A1 or SLC15A2 | - Closed in the default model.
MAR10888: Transport of PheThrLys, Extracellular | H+ [extracellular] + Phenylalanyl-Threonyl-Lysine [extracellular] → H+ [cytosol] + Phenylalanyl-Threonyl-Lysine [cytosol] | several | - | SLC15A1 or SLC15A2 | - Closed in the default model.
MAR10889: Transport of PheTrpLeu, Extracellular | H+ [extracellular] + Phenylalanyl-Tryptophanyl-Leucine [extracellular] → H+ [cytosol] + Phenylalanyl-Tryptophanyl-Leucine [cytosol] | several | - | SLC15A1 or SLC15A2 | - Closed in the default model.
MAR10890: Transport of Phetyr, Extracellular | H+ [extracellular] + Phenylalanyl-Tyrosine [extracellular] → H+ [cytosol] + Phenylalanyl-Tyrosine [cytosol] | several | - | SLC15A1 or SLC15A2 | - Closed in the default model.
MAR10891: Transport of PhetyrGln, Extracellular | H+ [extracellular] + Phenylalanyl-Tyrosinyl-Glutamine [extracellular] → H+ [cytosol] + Phenylalanyl-Tyrosinyl-Glutamine [cytosol] | several | - | SLC15A1 or SLC15A2 | - Closed in the default model.
MAR10892: Transport of PhetyrLys, Extracellular | H+ [extracellular] + Phenylalanyl-Tyrosinyl-Lysine [extracellular] → H+ [cytosol] + Phenylalanyl-Tyrosinyl-Lysine [cytosol] | several | - | SLC15A1 or SLC15A2 | - Closed in the default model.
MAR10893: Transport of ProArgAsp, Extracellular | H+ [extracellular] + Prolyl-Arginyl-Aspartate [extracellular] → H+ [cytosol] + Prolyl-Arginyl-Aspartate [cytosol] | several | - | SLC15A1 or SLC15A2 | - Closed in the default model.
MAR10894: Transport of ProArgCys, Extracellular | H+ [extracellular] + Prolyl-Arginyl-Cysteine [extracellular] → H+ [cytosol] + Prolyl-Arginyl-Cysteine [cytosol] | several | - | SLC15A1 or SLC15A2 | - Closed in the default model.
MAR10895: Transport of ProAsnCys, Extracellular | H+ [extracellular] + Prolyl-Asparaginyl-Cysteine [extracellular] → H+ [cytosol] + Prolyl-Asparaginyl-Cysteine [cytosol] | several | - | SLC15A1 or SLC15A2 | - Closed in the default model.
MAR10896: Transport of ProCys, Extracellular | H+ [extracellular] + Prolyl-Cysteine [extracellular] → H+ [cytosol] + Prolyl-Cysteine [cytosol] | several | - | SLC15A1 or SLC15A2 | - Closed in the default model.
MAR10897: Transport of ProGlnPro, Extracellular | H+ [extracellular] + Prolyl-Glutaminyl-Proline [extracellular] → H+ [cytosol] + Prolyl-Glutaminyl-Proline [cytosol] | several | - | SLC15A1 or SLC15A2 | - Closed in the default model.
MAR10898: Transport of ProGluLys, Extracellular | H+ [extracellular] + Prolyl-Glutamatsyl-Lysine [extracellular] → H+ [cytosol] + Prolyl-Glutamatsyl-Lysine [cytosol] | several | - | SLC15A1 or SLC15A2 | - Closed in the default model.
MAR10899: Transport of ProHis, Extracellular | H+ [extracellular] + Prolyl-Histidine [extracellular] → H+ [cytosol] + Prolyl-Histidine [cytosol] | several | - | SLC15A1 or SLC15A2 | - Closed in the default model.
MAR10900: Transport of ProHistyr, Extracellular | H+ [extracellular] + Prolyl-Histidyl-Tyrosine [extracellular] → H+ [cytosol] + Prolyl-Histidyl-Tyrosine [cytosol] | several | - | SLC15A1 or SLC15A2 | - Closed in the default model.
MAR10901: Transport of ProLeuArg, Extracellular | H+ [extracellular] + Prolyl-Leucyl-Arginine [extracellular] → H+ [cytosol] + Prolyl-Leucyl-Arginine [cytosol] | several | - | SLC15A1 or SLC15A2 | - Closed in the default model.
MAR10902: Transport of ProLysPro, Extracellular | H+ [extracellular] + Prolyl-Lysyl-Proline [extracellular] → H+ [cytosol] + Prolyl-Lysyl-Proline [cytosol] | several | - | SLC15A1 or SLC15A2 | - Closed in the default model.
MAR10903: Transport of ProPhe, Extracellular | H+ [extracellular] + Prolyl-Phenylalanine [extracellular] → H+ [cytosol] + Prolyl-Phenylalanine [cytosol] | several | - | SLC15A1 or SLC15A2 | - Closed in the default model.
MAR10904: Transport of ProProArg, Extracellular | H+ [extracellular] + Prolyl-Prolyl-Arginine [extracellular] → H+ [cytosol] + Prolyl-Prolyl-Arginine [cytosol] | several | - | SLC15A1 or SLC15A2 | - Closed in the default model.
MAR10905: Transport of ProProPro, Extracellular | H+ [extracellular] + Prolyl-Prolyl-Proline [extracellular] → H+ [cytosol] + Prolyl-Prolyl-Proline [cytosol] | several | - | SLC15A1 or SLC15A2 | - Closed in the default model.
MAR10906: Transport of ProTrpLys, Extracellular | H+ [extracellular] + Prolyl-Tryptophanyl-Lysine [extracellular] → H+ [cytosol] + Prolyl-Tryptophanyl-Lysine [cytosol] | several | - | SLC15A1 or SLC15A2 | - Closed in the default model.
MAR10907: Transport of ProTrpThr, Extracellular | H+ [extracellular] + Prolyl-Tryptophanyl-Threonine [extracellular] → H+ [cytosol] + Prolyl-Tryptophanyl-Threonine [cytosol] | several | - | SLC15A1 or SLC15A2 | - Closed in the default model.
MAR10908: Transport of ProValGln, Extracellular | H+ [extracellular] + Prolyl-Valyl-Glutamine [extracellular] → H+ [cytosol] + Prolyl-Valyl-Glutamine [cytosol] | several | - | SLC15A1 or SLC15A2 | - Closed in the default model.
MAR10909: Transport of SerArgAla, Extracellular | H+ [extracellular] + Seryl-Arginyl-Alanine [extracellular] → H+ [cytosol] + Seryl-Arginyl-Alanine [cytosol] | several | - | SLC15A1 or SLC15A2 | - Closed in the default model.
MAR10910: Transport of SerArgTrp, Extracellular | H+ [extracellular] + Seryl-Arginyl-Tryptophan [extracellular] → H+ [cytosol] + Seryl-Arginyl-Tryptophan [cytosol] | several | - | SLC15A1 or SLC15A2 | - Closed in the default model.
MAR10911: Transport of SerCysArg, Extracellular | H+ [extracellular] + Seryl-Cysteinyl-Arginine [extracellular] → H+ [cytosol] + Seryl-Cysteinyl-Arginine [cytosol] | several | - | SLC15A1 or SLC15A2 | - Closed in the default model.
MAR10912: Transport of SerGlyGlu, Extracellular | H+ [extracellular] + Seryl-Glycyl-Glutamate [extracellular] → H+ [cytosol] + Seryl-Glycyl-Glutamate [cytosol] | several | - | SLC15A1 or SLC15A2 | - Closed in the default model.
MAR10913: Transport of SerLysHis, Extracellular | H+ [extracellular] + Seryl-Lysyl-Histidine [extracellular] → H+ [cytosol] + Seryl-Lysyl-Histidine [cytosol] | several | - | SLC15A1 or SLC15A2 | - Closed in the default model.
MAR10914: Transport of SerPheLys, Extracellular | H+ [extracellular] + Seryl-Phenylalanyl-Lysine [extracellular] → H+ [cytosol] + Seryl-Phenylalanyl-Lysine [cytosol] | several | - | SLC15A1 or SLC15A2 | - Closed in the default model.
MAR10915: Transport of SerTrpHis, Extracellular | H+ [extracellular] + Seryl-Tryptophanyl-Histidine [extracellular] → H+ [cytosol] + Seryl-Tryptophanyl-Histidine [cytosol] | several | - | SLC15A1 or SLC15A2 | - Closed in the default model.
MAR10916: Transport of ThrArgtyr, Extracellular | H+ [extracellular] + Threonyl-Arginyl-Tyrosine [extracellular] → H+ [cytosol] + Threonyl-Arginyl-Tyrosine [cytosol] | several | - | SLC15A1 or SLC15A2 | - Closed in the default model.
MAR10917: Transport of ThrAsntyr, Extracellular | H+ [extracellular] + Threonyl-Asparaginyl-Tyrosine [extracellular] → H+ [cytosol] + Threonyl-Asparaginyl-Tyrosine [cytosol] | several | - | SLC15A1 or SLC15A2 | - Closed in the default model.
MAR10918: Transport of ThrGlnGlu, Extracellular | H+ [extracellular] + Threonyl-Glutaminyl-Glutamate [extracellular] → H+ [cytosol] + Threonyl-Glutaminyl-Glutamate [cytosol] | several | - | SLC15A1 or SLC15A2 | - Closed in the default model.
MAR10919: Transport of ThrGlntyr, Extracellular | H+ [extracellular] + Threonyl-Glutaminyl-Tyrosine [extracellular] → H+ [cytosol] + Threonyl-Glutaminyl-Tyrosine [cytosol] | several | - | SLC15A1 or SLC15A2 | - Closed in the default model.
MAR10920: Transport of ThrHisHis, Extracellular | H+ [extracellular] + Threonyl-Histidinyl-Histidine [extracellular] → H+ [cytosol] + Threonyl-Histidinyl-Histidine [cytosol] | several | - | SLC15A1 or SLC15A2 | - Closed in the default model.
MAR10921: Transport of ThrIleArg, Extracellular | H+ [extracellular] + Threonyl-Isoleucyl-Arginine [extracellular] → H+ [cytosol] + Threonyl-Isoleucyl-Arginine [cytosol] | several | - | SLC15A1 or SLC15A2 | - Closed in the default model.
MAR10922: Transport of ThrMetArg, Extracellular | H+ [extracellular] + Threonyl-Methionyl-Arginine [extracellular] → H+ [cytosol] + Threonyl-Methionyl-Arginine [cytosol] | several | - | SLC15A1 or SLC15A2 | - Closed in the default model.
MAR10923: Transport of ThrPheArg, Extracellular | H+ [extracellular] + Threonyl-Phenylalanyl-Arginine [extracellular] → H+ [cytosol] + Threonyl-Phenylalanyl-Arginine [cytosol] | several | - | SLC15A1 or SLC15A2 | - Closed in the default model.
MAR10924: Transport of ThrSerArg, Extracellular | H+ [extracellular] + Threonyl-Seryl-Arginine [extracellular] → H+ [cytosol] + Threonyl-Seryl-Arginine [cytosol] | several | - | SLC15A1 or SLC15A2 | - Closed in the default model.
MAR10925: Transport of ThrThrArg, Extracellular | H+ [extracellular] + Threonyl-Threonyl-Arginine [extracellular] → H+ [cytosol] + Threonyl-Threonyl-Arginine [cytosol] | several | - | SLC15A1 or SLC15A2 | - Closed in the default model.
MAR10926: Transport of ThrtyrMet, Extracellular | H+ [extracellular] + Threonyl-Tyrosyl-Methionine [extracellular] → H+ [cytosol] + Threonyl-Tyrosyl-Methionine [cytosol] | several | - | SLC15A1 or SLC15A2 | - Closed in the default model.
MAR10927: Transport of TrpAlaPro, Extracellular | H+ [extracellular] + Tryptophanyl-Alanyl-Proline [extracellular] → H+ [cytosol] + Tryptophanyl-Alanyl-Proline [cytosol] | several | - | SLC15A1 or SLC15A2 | - Closed in the default model.
MAR10928: Transport of TrpArgAla, Extracellular | H+ [extracellular] + Tryptophanyl-Arginyl-Alanine [extracellular] → H+ [cytosol] + Tryptophanyl-Arginyl-Alanine [cytosol] | several | - | SLC15A1 or SLC15A2 | - Closed in the default model.
MAR10929: Transport of TrpAspAsp, Extracellular | H+ [extracellular] + Tryptophanyl-Aspartyl-Aspartate [extracellular] → H+ [cytosol] + Tryptophanyl-Aspartyl-Aspartate [cytosol] | several | - | SLC15A1 or SLC15A2 | - Closed in the default model.
MAR10930: Transport of TrpGlnGln, Extracellular | H+ [extracellular] + Tryptophanyl-Glutaminyl-Glutamine [extracellular] → H+ [cytosol] + Tryptophanyl-Glutaminyl-Glutamine [cytosol] | several | - | SLC15A1 or SLC15A2 | - Closed in the default model.
MAR10931: Transport of TrpGluGly, Extracellular | H+ [extracellular] + Tryptophanyl-Glutamyl-Glycine [extracellular] → H+ [cytosol] + Tryptophanyl-Glutamyl-Glycine [cytosol] | several | - | SLC15A1 or SLC15A2 | - Closed in the default model.
MAR10932: Transport of TrpGluLeu, Extracellular | H+ [extracellular] + Tryptophanyl-Glutamyl-Leucine [extracellular] → H+ [cytosol] + Tryptophanyl-Glutamyl-Leucine [cytosol] | several | - | SLC15A1 or SLC15A2 | - Closed in the default model.
MAR10933: Transport of TrpGluPro, Extracellular | H+ [extracellular] + Tryptophanyl-Glutamyl-Proline [extracellular] → H+ [cytosol] + Tryptophanyl-Glutamyl-Proline [cytosol] | several | - | SLC15A1 or SLC15A2 | - Closed in the default model.
MAR10934: Transport of TrpGlutyr, Extracellular | H+ [extracellular] + Tryptophanyl-Glutamyl-Tyrosine [extracellular] → H+ [cytosol] + Tryptophanyl-Glutamyl-Tyrosine [cytosol] | several | - | SLC15A1 or SLC15A2 | - Closed in the default model.
MAR10935: Transport of TrpGlyLeu, Extracellular | H+ [extracellular] + Tryptophanyl-Glycyl-Leucine [extracellular] ⇌ H+ [cytosol] + Tryptophanyl-Glycyl-Leucine [cytosol] | several | - | SLC15A1 or SLC15A2 | -
MAR10936: Transport of TrpGlyPhe, Extracellular | H+ [extracellular] + Tryptophanyl-Glycyl-Phenylalanine [extracellular] ⇌ H+ [cytosol] + Tryptophanyl-Glycyl-Phenylalanine [cytosol] | several | - | SLC15A1 or SLC15A2 | -
MAR10937: Transport of TrpGlyVal, Extracellular | H+ [extracellular] + Tryptophanyl-Glycyl-Valine [extracellular] → H+ [cytosol] + Tryptophanyl-Glycyl-Valine [cytosol] | several | - | SLC15A1 or SLC15A2 | - Closed in the default model.
MAR10938: Transport of TrpHisMet, Extracellular | H+ [extracellular] + Tryptophanyl-Histidyl-Methionine [extracellular] → H+ [cytosol] + Tryptophanyl-Histidyl-Methionine [cytosol] | several | - | SLC15A1 or SLC15A2 | - Closed in the default model.
MAR10939: Transport of TrpIleLys, Extracellular | H+ [extracellular] + Tryptophanyl-Isoleucyl-Lysine [extracellular] → H+ [cytosol] + Tryptophanyl-Isoleucyl-Lysine [cytosol] | several | - | SLC15A1 or SLC15A2 | - Closed in the default model.
MAR10940: Transport of TrpIleTrp, Extracellular | H+ [extracellular] + Tryptophanyl-Isoleucyl-Tryptophan [extracellular] → H+ [cytosol] + Tryptophanyl-Isoleucyl-Tryptophan [cytosol] | several | - | SLC15A1 or SLC15A2 | - Closed in the default model.
MAR10941: Transport of TrpLeuVal, Extracellular | H+ [extracellular] + Tryptophanyl-Leucyl-Valine [extracellular] → H+ [cytosol] + Tryptophanyl-Leucyl-Valine [cytosol] | several | - | SLC15A1 or SLC15A2 | - Closed in the default model.
MAR10942: Transport of TrpLys, Extracellular | H+ [extracellular] + Tryptophanyl-Lysine [extracellular] → H+ [cytosol] + Tryptophanyl-Lysine [cytosol] | several | - | SLC15A1 or SLC15A2 | - Closed in the default model.
MAR10943: Transport of TrpMetArg, Extracellular | H+ [extracellular] + Tryptophanyl-Methionyl-Arginine [extracellular] → H+ [cytosol] + Tryptophanyl-Methionyl-Arginine [cytosol] | several | - | SLC15A1 or SLC15A2 | - Closed in the default model.
MAR10944: Transport of TrpMetVal, Extracellular | H+ [extracellular] + Tryptophanyl-Methionyl-Valine [extracellular] → H+ [cytosol] + Tryptophanyl-Methionyl-Valine [cytosol] | several | - | SLC15A1 or SLC15A2 | - Closed in the default model.
MAR10945: Transport of TrpPhe, Extracellular | H+ [extracellular] + Tryptophanyl-Phenylalanine [extracellular] → H+ [cytosol] + Tryptophanyl-Phenylalanine [cytosol] | several | - | SLC15A1 or SLC15A2 | - Closed in the default model.
MAR10946: Transport of TrpProGly, Extracellular | H+ [extracellular] + Tryptophanyl-Prolyl-Glycine [extracellular] → H+ [cytosol] + Tryptophanyl-Prolyl-Glycine [cytosol] | several | - | SLC15A1 or SLC15A2 | - Closed in the default model.
MAR10947: Transport of TrpProLeu, Extracellular | H+ [extracellular] + Tryptophanyl-Prolyl-Leucine [extracellular] → H+ [cytosol] + Tryptophanyl-Prolyl-Leucine [cytosol] | several | - | SLC15A1 or SLC15A2 | - Closed in the default model.
MAR10948: Transport of TrpProVal, Extracellular | H+ [extracellular] + Tryptophanyl-Prolyl-Valine [extracellular] → H+ [cytosol] + Tryptophanyl-Prolyl-Valine [cytosol] | several | - | SLC15A1 or SLC15A2 | - Closed in the default model.
MAR10949: Transport of TrpSertyr, Extracellular | H+ [extracellular] + Tryptophanyl-Seryl-Tyrosine [extracellular] → H+ [cytosol] + Tryptophanyl-Seryl-Tyrosine [cytosol] | several | - | SLC15A1 or SLC15A2 | - Closed in the default model.
MAR10950: Transport of TrpThrGlu, Extracellular | H+ [extracellular] + Tryptophanyl-Threonyl-Glutamate [extracellular] → H+ [cytosol] + Tryptophanyl-Threonyl-Glutamate [cytosol] | several | - | SLC15A1 or SLC15A2 | - Closed in the default model.
MAR10951: Transport of TrpThrIle, Extracellular | H+ [extracellular] + Tryptophanyl-Threonyl-Isoleucine [extracellular] → H+ [cytosol] + Tryptophanyl-Threonyl-Isoleucine [cytosol] | several | - | SLC15A1 or SLC15A2 | - Closed in the default model.
MAR10952: Transport of TrpThrtyr, Extracellular | H+ [extracellular] + Tryptophanyl-Threonyl-Tyrosine [extracellular] → H+ [cytosol] + Tryptophanyl-Threonyl-Tyrosine [cytosol] | several | - | SLC15A1 or SLC15A2 | - Closed in the default model.
MAR10953: Transport of TrptyrGln, Extracellular | H+ [extracellular] + Tryptophanyl-Tyrosyl-Glutamine [extracellular] → H+ [cytosol] + Tryptophanyl-Tyrosyl-Glutamine [cytosol] | several | - | SLC15A1 or SLC15A2 | - Closed in the default model.
MAR10954: Transport of Trptyrtyr, Extracellular | H+ [extracellular] + Tryptophanyl-Tyrosyl-Tyrosine [extracellular] → H+ [cytosol] + Tryptophanyl-Tyrosyl-Tyrosine [cytosol] | several | - | SLC15A1 or SLC15A2 | - Closed in the default model.
MAR10955: Transport of TrpValAsp, Extracellular | H+ [extracellular] + Tryptophanyl-Valyl-Aspartate [extracellular] → H+ [cytosol] + Tryptophanyl-Valyl-Aspartate [cytosol] | several | - | SLC15A1 or SLC15A2 | - Closed in the default model.
MAR10956: Transport of TyrAla, Extracellular | H+ [extracellular] + Tyrosyl-Alanine [extracellular] → H+ [cytosol] + Tyrosyl-Alanine [cytosol] | several | - | SLC15A1 or SLC15A2 | - Closed in the default model.
MAR10957: Transport of TyrAlaPhe, Extracellular | H+ [extracellular] + Tyrosyl-Alaninyl-Phenylalanine [extracellular] → H+ [cytosol] + Tyrosyl-Alaninyl-Phenylalanine [cytosol] | several | - | SLC15A1 or SLC15A2 | - Closed in the default model.
MAR10958: Transport of TyrArgGlu, Extracellular | H+ [extracellular] + Tyrosyl-Arginyl-Glutamate [extracellular] → H+ [cytosol] + Tyrosyl-Arginyl-Glutamate [cytosol] | several | - | SLC15A1 or SLC15A2 | - Closed in the default model.
MAR10959: Transport of TyrArgSer, Extracellular | H+ [extracellular] + Tyrosyl-Arginyl-Serine [extracellular] → H+ [cytosol] + Tyrosyl-Arginyl-Serine [cytosol] | several | - | SLC15A1 or SLC15A2 | - Closed in the default model.
MAR10960: Transport of TyrAspArg, Extracellular | H+ [extracellular] + Tyrosyl-Aspartyl-Arginine [extracellular] → H+ [cytosol] + Tyrosyl-Aspartyl-Arginine [cytosol] | several | - | SLC15A1 or SLC15A2 | - Closed in the default model.
MAR10961: Transport of TyrCysGly, Extracellular | H+ [extracellular] + Tyrosyl-Cysteinyl-Glycine [extracellular] → H+ [cytosol] + Tyrosyl-Cysteinyl-Glycine [cytosol] | several | - | SLC15A1 or SLC15A2 | - Closed in the default model.
MAR10962: Transport of TyrCysThr, Extracellular | H+ [extracellular] + Tyrosyl-Cysteinyl-Threonine [extracellular] → H+ [cytosol] + Tyrosyl-Cysteinyl-Threonine [cytosol] | several | - | SLC15A1 or SLC15A2 | - Closed in the default model.
MAR10963: Transport of TyrGlu, Extracellular | H+ [extracellular] + Tyrosyl-Glutamate [extracellular] → H+ [cytosol] + Tyrosyl-Glutamate [cytosol] | several | - | SLC15A1 or SLC15A2 | - Closed in the default model.
MAR10964: Transport of TyrLeuArg, Extracellular | H+ [extracellular] + Tyrosyl-Leucyl-Arginine [extracellular] → H+ [cytosol] + Tyrosyl-Leucyl-Arginine [cytosol] | several | - | SLC15A1 or SLC15A2 | - Closed in the default model.
MAR10965: Transport of TyrPhetyr, Extracellular | H+ [extracellular] + Tyrosyl-Phenylalanyl-Tyrosine [extracellular] → H+ [cytosol] + Tyrosyl-Phenylalanyl-Tyrosine [cytosol] | several | - | SLC15A1 or SLC15A2 | - Closed in the default model.
MAR10966: Transport of TyrThr, Extracellular | H+ [extracellular] + Tyrosyl-Threonine [extracellular] → H+ [cytosol] + Tyrosyl-Threonine [cytosol] | several | - | SLC15A1 or SLC15A2 | - Closed in the default model.
MAR10967: Transport of TyrTrpPhe, Extracellular | H+ [extracellular] + Tyrosyl-Tryptophanyl-Phenylalanine [extracellular] → H+ [cytosol] + Tyrosyl-Tryptophanyl-Phenylalanine [cytosol] | several | - | SLC15A1 or SLC15A2 | - Closed in the default model.
MAR10968: Transport of Tyrtyr, Extracellular | H+ [extracellular] + Tyrosyl-Tyrosine [extracellular] → H+ [cytosol] + Tyrosyl-Tyrosine [cytosol] | several | - | SLC15A1 or SLC15A2 | - Closed in the default model.
MAR10969: Transport of TyrValMet, Extracellular | H+ [extracellular] + Tyrosyl-Valyl-Methionine [extracellular] → H+ [cytosol] + Tyrosyl-Valyl-Methionine [cytosol] | several | - | SLC15A1 or SLC15A2 | - Closed in the default model.
MAR10970: Transport of ValArgGly, Extracellular | H+ [extracellular] + Valyl-Arginyl-Glycine [extracellular] → H+ [cytosol] + Valyl-Arginyl-Glycine [cytosol] | several | - | SLC15A1 or SLC15A2 | - Closed in the default model.
MAR10971: Transport of ValHisAsn, Extracellular | H+ [extracellular] + Valyl-Histidyl-Asparagine [extracellular] → H+ [cytosol] + Valyl-Histidyl-Asparagine [cytosol] | several | - | SLC15A1 or SLC15A2 | - Closed in the default model.
MAR10972: Transport of ValLeuPhe, Extracellular | H+ [extracellular] + Valyl-Leucyl-Phenylalanine [extracellular] → H+ [cytosol] + Valyl-Leucyl-Phenylalanine [cytosol] | several | - | SLC15A1 or SLC15A2 | - Closed in the default model.
MAR10973: Transport of ValLystyr, Extracellular | H+ [extracellular] + Valyl-Lysyl-Tyrosine [extracellular] → H+ [cytosol] + Valyl-Lysyl-Tyrosine [cytosol] | several | - | SLC15A1 or SLC15A2 | - Closed in the default model.
MAR10974: Transport of ValPheArg, Extracellular | H+ [extracellular] + Valyl-Phenylalanyl-Arginine [extracellular] → H+ [cytosol] + Valyl-Phenylalanyl-Arginine [cytosol] | several | - | SLC15A1 or SLC15A2 | - Closed in the default model.
MAR10975: Transport of ValProTrp, Extracellular | H+ [extracellular] + Valyl-Prolyl-Tryptophan [extracellular] → H+ [cytosol] + Valyl-Prolyl-Tryptophan [cytosol] | several | - | SLC15A1 or SLC15A2 | - Closed in the default model.
MAR10976: Transport of ValSerArg, Extracellular | H+ [extracellular] + Valyl-Seryl-Arginine [extracellular] → H+ [cytosol] + Valyl-Seryl-Arginine [cytosol] | several | - | SLC15A1 or SLC15A2 | - Closed in the default model.
MAR10977: Transport of ValTrpPhe, Extracellular | H+ [extracellular] + Valyl-Tryptophanyl-Phenylalanine [extracellular] → H+ [cytosol] + Valyl-Tryptophanyl-Phenylalanine [cytosol] | several | - | SLC15A1 or SLC15A2 | - Closed in the default model.
MAR10978: Transport of ValTrpVal, Extracellular | H+ [extracellular] + Valyl-Tryptophanyl-Valine [extracellular] → H+ [cytosol] + Valyl-Tryptophanyl-Valine [cytosol] | several | - | SLC15A1 or SLC15A2 | - Closed in the default model.
MAR10979: Transport of ValVal, Extracellular | H+ [extracellular] + Valyl-Valine [extracellular] → H+ [cytosol] + Valyl-Valine [cytosol] | several | - | SLC15A1 or SLC15A2 | - Closed in the default model.
MAR10980: Transport of TrpGlyAsp, Extracellular | H+ [extracellular] + Tryptophanyl-Glycyl-Aspartate [extracellular] → H+ [cytosol] + Tryptophanyl-Glycyl-Aspartate [cytosol] | several | - | SLC15A1 or SLC15A2 | - Closed in the default model.
MAR11227: Transport of 1-Gamma-Linolenoyl-Cholesterol, Cholesterol-Ester (18:3, Delta 6, 9, 12) | 1-Gamma-Linolenoyl-Cholesterol, Cholesterol-Ester (18:3, Delta 6, 9, 12) [extracellular] ⇌ 1-Gamma-Linolenoyl-Cholesterol, Cholesterol-Ester (18:3, Delta 6, 9, 12) [cytosol] | several | - | - | -
MAR11282: Intracellular Transport of 1-Gamma-Linolenoyl-Cholesterol, Cholesterol-Ester (18:3, Delta 6, 9, 12) | 1-Gamma-Linolenoyl-Cholesterol, Cholesterol-Ester (18:3, Delta 6, 9, 12) [cytosol] ⇌ 1-Gamma-Linolenoyl-Cholesterol, Cholesterol-Ester (18:3, Delta 6, 9, 12) [lysosome] | several | - | - | -
MAR11228: Transport of 1-Gamma-Linolenoyl-Cholesterol, Cholesterol-Ester (18:2, Delta 9, 12) | 1-Linoleoyl-Cholesterol, Cholesterol-Ester (18:2, Delta 9, 12) [extracellular] ⇌ 1-Linoleoyl-Cholesterol, Cholesterol-Ester (18:2, Delta 9, 12) [cytosol] | several | - | - | -
MAR11283: Intracellular Transport of 1-Linoleoyl-Cholesterol, Cholesterol-Ester (18:2, Delta 9, 12) | 1-Linoleoyl-Cholesterol, Cholesterol-Ester (18:2, Delta 9, 12) [cytosol] ⇌ 1-Linoleoyl-Cholesterol, Cholesterol-Ester (18:2, Delta 9, 12) [lysosome] | several | - | - | -
MAR11229: Transport of 1-Vaccenoyl-Cholesterol, Cholesterol-Ester (18:1, Delta 11) | 1-Vaccenoyl-Cholesterol, Cholesterol-Ester (18:1, Delta 11) [extracellular] ⇌ 1-Vaccenoyl-Cholesterol, Cholesterol-Ester (18:1, Delta 11) [cytosol] | several | - | - | -
MAR11284: Intracellular Transport of 1-Vaccenoyl-Cholesterol, Cholesterol-Ester (18:1, Delta 11) | 1-Vaccenoyl-Cholesterol, Cholesterol-Ester (18:1, Delta 11) [cytosol] ⇌ 1-Vaccenoyl-Cholesterol, Cholesterol-Ester (18:1, Delta 11) [lysosome] | several | - | - | -
MAR11230: Transport of 1-Timnodnoyl-Cholesterol, Cholesterol-Ester (20:5, Delta 5, 8, 11, 14, 17) | 1-Timnodnoyl-Cholesterol, Cholesterol-Ester (20:5, Delta 5,8,11,14,17) [extracellular] ⇌ 1-Timnodnoyl-Cholesterol, Cholesterol-Ester (20:5, Delta 5,8,11,14,17) [cytosol] | several | - | - | -
MAR11285: Intracellular Transport of 1-Timnodnoyl-Cholesterol, Cholesterol-Ester (20:5, Delta 5, 8, 11, 14, 17) | 1-Timnodnoyl-Cholesterol, Cholesterol-Ester (20:5, Delta 5,8,11,14,17) [cytosol] ⇌ 1-Timnodnoyl-Cholesterol, Cholesterol-Ester (20:5, Delta 5,8,11,14,17) [lysosome] | several | - | - | -
MAR11231: Transport of Cholesteryl Arachidonate, Cholesterol-Ester (20:4, Delta 5, 8, 11, 14) | Cholesteryl Arachidonate, Cholesterol-Ester (20:4, Delta 5,8,11,14) [extracellular] ⇌ Cholesteryl Arachidonate, Cholesterol-Ester (20:4, Delta 5,8,11,14) [cytosol] | several | - | - | -
MAR11286: Intracellular Transport of Cholesteryl Arachidonate, Cholesterol-Ester (20:4, Delta 5, 8, 11, 14) | Cholesteryl Arachidonate, Cholesterol-Ester (20:4, Delta 5,8,11,14) [cytosol] ⇌ Cholesteryl Arachidonate, Cholesterol-Ester (20:4, Delta 5,8,11,14) [lysosome] | several | - | - | -
MAR11232: Transport of Cholesteryl Docosahexanoate, Cholesterol-Ester (22:6, Delta 4, 7, 10, 13, 16, 19) | Cholesteryl Docosahexanoate, Cholesterol-Ester (22:6, Delta 4,7,10,13,16,19) [extracellular] ⇌ Cholesteryl Docosahexanoate, Cholesterol-Ester (22:6, Delta 4,7,10,13,16,19) [cytosol] | several | - | - | -
MAR11287: Intracellular Transport of Cholesteryl Docosahexanoate, Cholesterol-Ester (22:6, Delta 4, 7, 10, 13, 16, 19) | Cholesteryl Docosahexanoate, Cholesterol-Ester (22:6, Delta 4,7,10,13,16,19) [cytosol] ⇌ Cholesteryl Docosahexanoate, Cholesterol-Ester (22:6, Delta 4,7,10,13,16,19) [lysosome] | several | - | - | -
MAR11237: Transport of 3-Hydroxy Butyryl Carnitine | 3-Hydroxy Butyryl Carnitine [extracellular] → 3-Hydroxy Butyryl Carnitine [cytosol] | several | - | - | - Closed in the default model.
MAR11238: Transport of 3-Hydroxydodecanoylcarnitine | 3-Hydroxydodecanoylcarnitine [extracellular] ⇌ 3-Hydroxydodecanoylcarnitine [cytosol] | several | - | - | -
MAR11239: Transport of 3-Hydroxydecanoylcarnitine | 3-Hydroxydecanoylcarnitine [extracellular] ⇌ 3-Hydroxydecanoylcarnitine [cytosol] | several | - | - | -
MAR11240: Transport of 3-Hydroxyhexadecenoylcarnitine | 3-Hydroxyhexadecenoylcarnitine [extracellular] ⇌ 3-Hydroxyhexadecenoylcarnitine [cytosol] | several | - | - | -
MAR11241: Transport of 3-Hydroxyhexadecanoylcarnitine | 3-Hydroxyhexadecanoylcarnitine [extracellular] ⇌ 3-Hydroxyhexadecanoylcarnitine [cytosol] | several | - | - | -
MAR11242: Transport of 3-Hydroxy-Isovaleryl Carnitine | 3-Hydroxy-Isovaleryl Carnitine [extracellular] ⇌ 3-Hydroxy-Isovaleryl Carnitine [cytosol] | several | - | - | -
MAR11243: Transport of 3-Hydroxyoctadecadienoylcarnitine | 3-Hydroxyoctadecadienoylcarnitine [extracellular] ⇌ 3-Hydroxyoctadecadienoylcarnitine [cytosol] | several | - | - | -
MAR11244: Transport of 3-Hydroxyoctadecanoyl Carnitine | 3-Hydroxyoctadecanoyl Carnitine [extracellular] ⇌ 3-Hydroxyoctadecanoyl Carnitine [cytosol] | several | - | - | -
MAR11245: Transport of 3-Hydroxy-Octadecenoyl Carnitine | 3-Hydroxy-Octadecenoyl Carnitine [extracellular] → 3-Hydroxy-Octadecenoyl Carnitine [cytosol] | several | - | - | - Closed in the default model.
MAR11246: Transport of 3-Hydroxy-Tetradecanoyl Carnitine | 3-Hydroxy-Tetradecanoyl Carnitine [extracellular] ⇌ 3-Hydroxy-Tetradecanoyl Carnitine [cytosol] | several | - | - | -
MAR11247: Transport of 3-Hydroxy Tetradecenoyl-7-Carnitine | 3-Hydroxy Tetradecenoyl-7-Carnitine [extracellular] ⇌ 3-Hydroxy Tetradecenoyl-7-Carnitine [cytosol] | several | - | - | -
MAR11248: Transport of 3-Hydroxy Trans7, 10-Hexadecadienoyl Carnitine | 3-Hydroxy Trans7,10-Hexadecadienoyl Carnitine [extracellular] ⇌ 3-Hydroxy Trans7,10-Hexadecadienoyl Carnitine [cytosol] | several | - | - | -
MAR11249: Transport of 3-Hydroxy Trans5, 8Tetradecadienoyl Carnitine | 3-Hydroxy Trans5,8Tetradecadienoyl Carnitine [extracellular] ⇌ 3-Hydroxy Trans5,8Tetradecadienoyl Carnitine [cytosol] | several | - | - | -
MAR11251: Transport of Decenoyl Carnitine | Decenoyl Carnitine [extracellular] → Decenoyl Carnitine [cytosol] | several | - | - | - Closed in the default model.
MAR11252: Transport of Decanoyl Carnitine | Decanoyl Carnitine [extracellular] ⇌ Decanoyl Carnitine [cytosol] | several | - | - | -
MAR11253: Transport of Sebacoyl Carnitine | Sebacoyl Carnitine [extracellular] ⇌ Sebacoyl Carnitine [cytosol] | several | - | - | -
MAR11254: Transport of Dodecanedioyl Carnitine | Dodecanedioyl Carnitine [extracellular] ⇌ Dodecanedioyl Carnitine [cytosol] | several | - | - | -
MAR11255: Transport of Hexadecanedioic Acid Mono-L-Carnitine Ester | Hexadecanedioic Acid Mono-L-Carnitine Ester [extracellular] ⇌ Hexadecanedioic Acid Mono-L-Carnitine Ester [cytosol] | several | - | - | -
MAR11256: Transport of Malonyl Carnitine | Malonyl Carnitine [extracellular] → Malonyl Carnitine [cytosol] | several | - | - | - Closed in the default model.
MAR11258: Transport of Succinyl Carnitine | Succinyl Carnitine [extracellular] ⇌ Succinyl Carnitine [cytosol] | several | - | - | -
MAR11259: Transport of Tiglyl Carnitine | Tiglyl Carnitine [extracellular] ⇌ Tiglyl Carnitine [cytosol] | several | - | - | -
MAR11260: Transport of Glutaryl Carnitine | Glutaryl Carnitine [extracellular] ⇌ Glutaryl Carnitine [cytosol] | several | - | - | -
MAR11262: Transport of Adipoyl Carnitine | Adipoyl Carnitine [extracellular] ⇌ Adipoyl Carnitine [cytosol] | several | - | - | -
MAR11263: Transport of Octenoyl Carnitine | Octenoyl Carnitine [extracellular] → Octenoyl Carnitine [cytosol] | several | - | - | - Closed in the default model.
MAR11264: Transport of Octanoyl Carnitine | L-octanoylcarnitine [extracellular] ⇌ L-octanoylcarnitine [cytosol] | several | - | - | -
MAR11265: Transport of Suberyl Carnitine | Suberyl Carnitine [extracellular] ⇌ Suberyl Carnitine [cytosol] | several | - | - | -
MAR11266: Transport of Lauroyl Carnitine | Lauroyl Carnitine [extracellular] → Lauroyl Carnitine [cytosol] | several | - | - | - Closed in the default model.
MAR11267: Transport of Dodecenoyl Carnitine | Dodecenoyl Carnitine [extracellular] → Dodecenoyl Carnitine [cytosol] | several | - | - | - Closed in the default model.
MAR11268: Transport of Decadienoyl Carnitine | Decadienoyl Carnitine [extracellular] → Decadienoyl Carnitine [cytosol] | several | - | - | - Closed in the default model.
MAR11271: Transport of Isovaleryl Carnitine | Isovaleryl Carnitine [extracellular] ⇌ Isovaleryl Carnitine [cytosol] | several | - | - | -
MAR11278: Transport of Tetradecadienoyl Carnitine | Tetradecadienoyl Carnitine [extracellular] → Tetradecadienoyl Carnitine [cytosol] | several | - | - | - Closed in the default model.
MAR11279: Transport of Tetradecenoyl Carnitine | Tetradecenoyl Carnitine [extracellular] → Tetradecenoyl Carnitine [cytosol] | several | - | - | - Closed in the default model.
MAR11288: Intracellular Transport for Benzoyl-Glycine | hippurate [mitochondria] ⇌ hippurate [cytosol] | several | - | - | -
MAR09930: Transport of Hippurate (Benzoylglycine), Extracellular | hippurate [cytosol] ⇌ hippurate [extracellular] | several | - | - | -
MAR11289: Transport of Phenylacetylglycine, Mitochondrial | phenylacetylglycine [mitochondria] → phenylacetylglycine [cytosol] | several | - | - | - Closed in the default model.